C_scindens_ATCC35704 (cumbof/muODE): phosphopantothenate biosynthesis I
Organism: an organism or community that the file does not name
3 reactions and 1 gene.

- ATP + Pantetheine => H+ + ADP + Phosphopantetheine in the cytosol. ATP:pantothenate 4'-phosphotransferase (EC 2.7.1.33), encoded by CP036170_1_861.
- ATP + N-Pantothenoylcysteine => H+ + ADP + (R)-4'-Phosphopantothenoyl-L-cysteine in the cytosol. ATP:pantothenate 4'-phosphotransferase (EC 2.7.1.33), encoded by CP036170_1_861.
- ATP + PAN => H+ + ADP + 4-phosphopantothenate in the cytosol. ATP:pantothenate 4'-phosphotransferase (EC 2.7.1.33), encoded by CP036170_1_861.